One subsystem of AGORA2 Staphylococcus aureus M0197, a genome-scale metabolic model of Staphylococcus aureus M0197, version 2.01: 14 reactions and 13 genes.

reaction | equation | compartment | EC | gene rule | PMID
3,4-Dihydroxy-2-butanone-4-phosphate synthase | D-ribulose 5-phosphate(2-) → 3,4-dihydroxy-2-butanone 4-phosphate + Formate + proton | cytosol | 4.1.99.12 | 1157015.3.2535_6.peg | -
riboflavin synthase | 4-(1-D-Ribitylamino)-5-aminouracil + 3,4-dihydroxy-2-butanone 4-phosphate → 6,7-Dimethyl-8-(1-D-ribityl)lumazine + 2 Water + hydrogenphosphate | cytosol | 2.5.1.9 | 1157015.3.2534_8.peg | -
riboflavin synthase | 2 6,7-Dimethyl-8-(1-D-ribityl)lumazine → 4-(1-D-Ribitylamino)-5-aminouracil + Riboflavin | cytosol | 2.5.1.9 | 1157015.3.2536_10.peg | -
Riboflavin Kinase | ATP + Riboflavin → ADP + FMN + proton | cytosol | 2.7.1.26 | 1157015.3.2004_17_19.peg | -
FMN Adenylyltransferase | ATP + FMN + proton → Flavin adenine dinucleotide oxidized + Diphosphate | cytosol | 2.7.7.2 | 1157015.3.2004_17_19.peg | -
FMN reductase | FMN + proton + Nicotinamide adenine dinucleotide - reduced → Reduced FMN + Nicotinamide adenine dinucleotide | cytosol | 1.5.1.29 | SWY_RS09370 | -
diaminohydroxyphosphoribosylaminopryrimidine deaminase (25drapp) | 2,5-Diamino-6-(ribosylamino)-4-(3H)-pyrimidinone 5-phosphate + Water + proton → 5-Amino-6-(5-phosphoribosylamino)uracil + Ammonium | cytosol | 3.5.4.26 | 1157015.3.2537_2_5.peg | -
5-amino-6-(5-phosphoribosylamino)uracil reductase | 5-Amino-6-(5-phosphoribosylamino)uracil + proton + Nicotinamide adenine dinucleotide phosphate - reduced → 5-Amino-6-(5-phosphoribitylamino)uracil + Nicotinamide adenine dinucleotide phosphate | cytosol | 1.1.1.193 | 1157015.3.2537_2_5.peg | -
pyrimidine phosphatase | 5-Amino-6-(5-phosphoribitylamino)uracil + Water → 4-(1-D-Ribitylamino)-5-aminouracil + hydrogenphosphate | cytosol | 3.1.3.- | 1157015.3.1624.peg | -
Ferroxidase | 4 Fe2+ + 4 proton + O2 → 4 Fe3+ + 2 Water | cytosol | 1.16.3.1 | SWY_RS04965 | -
GTP cyclohydrolase II | GTP + 3 Water → 2,5-Diamino-6-hydroxy-4-(5-phosphoribosylamino)-pyrimidine + Formate + 2 proton + Diphosphate | cytosol | 3.5.4.25 | 1157015.3.2535_6.peg | -
diaminohydroxyphosphoribosylaminopyrimidine deaminase | 2,5-Diamino-6-hydroxy-4-(5-phosphoribosylamino)-pyrimidine + Water + proton → 5-Amino-6-(5-phosphoribosylamino)uracil + Ammonium | cytosol | 3.5.4.26 | SWY_RS16855 and SWY_RS16855 | -
GTP diphosphokinase | ATP + GTP → AMP + Guanosine 3-diphosphate 5-triphosphate + proton | cytosol | 2.7.6.5 | SWY_RS16210 or (SWY_RS12520 or SWY_RS06770) | -
5-Nucleotidase (dTMP) | Water + NMN → hydrogenphosphate + N-Ribosylnicotinamide | cytosol | 3.1.3.35, 3.1.3.5, 3.1.3.89 | SWY_RS07905 | -

Subsystem: Vitamin B2 metabolism